AGORA2 Enterococcus faecalis ERV85, a genome-scale metabolic model of Enterococcus faecalis ERV85: subsystems with one or two reactions

Cyanoamino acid metabolism
- L-3-Cyanoalanine + 2 H+ <=> 3-Aminopropiononitrile + CO2 in the cytosol. 3-cyano-L-alanine carboxy-lyase (3-aminopropiononitrile-forming), encoded by WP_002355939.1.
- (Z)-Phenylacetaldehyde oxime <=> Benzyl cyanide + H2O in the cytosol. (Z)-phenylacetaldehyde-oxime hydro-lyase, encoded by WP_002415897.1 or HMPREF1342_RS04510.

Carbon fixation pathways in prokaryotes
- 3-hydroxypropanoyl-CoA(4-) <=> H2O + acryloyl-CoA(4-) in the cytosol. 3-Hydroxypropionyl-CoA hydro-lyase, encoded by WP_002357164.1.

Aminobenzoate degradation
- 4-nitrophenyl phosphate(2-) + H2O => H+ + phosphate + 4-Hydroxynitrobenzene, p-Nitrophenol in the cytosol. 4-Nitrophenyl phosphate phosphohydrolase (EC 3.1.3.1, 3.1.3.2, 3.1.3.41), encoded by WP_010715449.1 or WP_002361977.1 or HMPREF1342_RS08325.

Methane metabolism
- D-arabino-6-Phospho-hex-3-ulose <=> D-Fructose 6-phosphate in the cytosol. 6-phospho-3-hexuloisomerase (EC 5.3.1.27), encoded by HMPREF1342_RS18100 or WP_002382853.1.

Tropane, piperidine and pyridine alkaloid biosynthesis
- Acetyl-CoA + Pseudotropine <=> Acetylpseudotropine + CoA in the cytosol. acetyl-CoA:pseudotropine O-acetyltransferase, encoded by HMPREF1342_RS15870.
- Acyl coenzyme A + Pseudotropine <=> CoA + H+ + O-Acylpseudotropine in the cytosol. acyl-CoA:pseudotropine O-acyltransferase, encoded by HMPREF1342_RS15870.

Ascorbate and aldarate metabolism
- L-ascorbate-6-phosphate + H2O => 3-keto-L-gulonate-6-phosphate + H+ in the cytosol. L-ascorbate 6-phosphate lactonase (EC 3.1.1.-), encoded by HMPREF1342_RS09905.
- D-Galactarate => 5-Dehydro-4-deoxy-D-glucarate + H2O in the cytosol. galactarate dehydratase (EC 4.2.1.42), encoded by HMPREF1342_RS11625 or WP_002383751.1 or HMPREF1342_RS11535 or WP_002359895.1.

Atrazine degradation
- Biuret + H2O <=> Allophanate + Ammonium in the cytosol. biuret amidohydrolase, encoded by HMPREF1342_RS14335 or WP_002383270.1 or WP_002371656.1 or HMPREF1342_RS17295.
- Biuret + H2O + H+ <=> CO2 + Ammonium + Urea in the cytosol. Biuret amidohydrolase, encoded by WP_002371656.1 or WP_002383270.1 or HMPREF1342_RS14335 or HMPREF1342_RS17295.

C5-branched dibasic acid metabolism
- (3S)-Citryl-CoA <=> Acetyl-CoA + H+ + Oxaloacetate in the cytosol. (3S)-citryl-CoA oxaloacetate-lyase (acetyl-CoA-forming), encoded by WP_002415850.1.
- 2-Oxobutanoate + CO2 <=> H+ + Methyloxaloacetate in the cytosol. methyloxaloacetate carboxy-lyase (2-oxobutanoate-forming), encoded by HMPREF1342_RS06575 or WP_002355778.1.

Caffeine metabolism
- trans-caffeate + H+ <=> 3,4-Dihydroxystyrene + CO2 in the cytosol. Caffeate carboxy-lyase, encoded by WP_002355939.1.

Toluene degradation
- 4-Methylmuconolactone <=> 3-Methylmuconolactone in the cytosol. 4-Carboxymethyl-4-methylbut-2-en-1,4-olide methylmutase, encoded by WP_002365766.1.

Nicotine degradation
- 2,3-Dimethylmalate <=> Propionate + Pyruvate in the cytosol. 2,3-Dimethylmalate pyruvate-lyase, encoded by WP_002373211.1.

Vitamin C metabolism
- (4R,5S)-4,5,6-trihydroxy-2,3-dioxohexanoate + H2O => CO2 + L-lyxonate in the cytosol. 2, 3-Dioxo-L-Gulonate Decarboxylase (L-Lyxonate-Forming) (EC 4.1.1.-), encoded by WP_002355939.1.
- (4R,5S)-4,5,6-trihydroxy-2,3-dioxohexanoate + H2O => CO2 + L-xylonate in the cytosol. 2, 3-Dioxo-L-Gulonate Decarboxylase (L-Xylonate-Forming) (EC 4.1.1.-), encoded by WP_002355939.1.

Heparan sulfate degradation
- H2O + Lactulose => D-Fructose + D-Galactose in the cytosol. B-galactosidase (Lactulose), encoded by 1134799.3.1618_15.peg or 1134799.3.3003_15.peg.

Bile acid metabolism
- Glycodeoxycholic Acid + H2O => deoxycholic acid + Glycine + H+ in the extracellular space. Glycodeoxycholate hydrolysis by bile salt hydrolase (EC 3.5.1.24), encoded by WP_002366997.1 or WP_002383874.1 or WP_002357562.1 or WP_002382643.1 or WP_002382241.1 or WP_002382428.1 or WP_002382620.1 or WP_002418760.1.
- H2O + Taurodeoxycholic acid => deoxycholic acid + Taurine in the extracellular space. Taurodeoxycholate hydrolysis by bile salt hydrolase (EC 3.5.1.24), encoded by WP_002357562.1 or WP_002383874.1 or WP_002382643.1 or WP_002366997.1 or WP_002382428.1 or WP_002382241.1 or WP_002382620.1 or WP_002418760.1.

Geraniol degradation
- Geranyl diphosphate + H2O <=> (3R)-Linalool + Diphosphate in the cytosol. geranyl-diphosphate diphosphate-lyase [(3R)-linalool-forming], encoded by HMPREF1342_RS06755 or WP_002355823.1.
- H2O + NAD+ + trans-Citral <=> Geranic acid + 2 H+ + NADH in the cytosol. geranial:NAD+ oxidoreductase, encoded by HMPREF1342_RS09630 or WP_002382160.1.

tRNA Charging
- L-Glutamyl-tRNA(Glu) + H+ + NADPH => L-Glutamate 1-semialdehyde + NADP+ + tRNA (Glu) in the cytosol. glutamyl-tRNA reductase (EC 1.2.1.70), no gene assigned.
- ATP + L-glutamate + tRNA (Glu) => AMP + L-Glutamyl-tRNA(Glu) + Diphosphate in the cytosol. Glutamyl-tRNA synthetase (EC 6.1.1.17), encoded by HMPREF1342_RS10305.

Tetrahydrobiopterin metabolism
- GTP + H2O => 7,8-dihydroneopterin 3-triphosphate(4-) + Formate + H+ in the cytosol. GTP Cyclohydrolase I (EC 3.5.4.16), encoded by 1134799.3.2453_1.peg.

Xylene degradation
- 2-Hydroxy-3-carboxy-6-oxo-7-methylocta-2,4-dienoate + H+ <=> 2-Hydroxy-6-oxo-7-methylocta-2,4-dienoate + CO2 in the cytosol. 2-Hydroxy-3-carboxy-6-oxo-7-methylocta-2,4-dienoate carboxy-lyase, encoded by WP_002355939.1.

Glycosphingolipid metabolism
- gibberellin A1(1-) + H2O => GA2 + D-Galactose in the cytosol. Beta-Galactosidase (EC 3.2.1.23), encoded by HMPREF1342_RS16540 or WP_033591986.1.

Biosynthesis of siderophore group nonribosomal peptides
- H2O + Isochorismate => 2,3-Dihydro-2,3-dihydroxybenzoate + Pyruvate in the cytosol. isochorismatase (EC 3.3.2.1), encoded by HMPREF1342_RS14235 or WP_002383189.1.

Lipopolysaccharide biosynthesis
- CTP + 3-Deoxy-D-manno-2-octulosonate => CMP-3-deoxy-D-manno-octulosonate + Diphosphate in the cytosol. 3-deoxy-manno-octulosonate cytidylyltransferase (EC 2.7.7.38), encoded by WP_002359680.1 or HMPREF1342_RS13200.
- dTDP-4-dehydro-6-deoxy-L-mannose(2-) + H+ + NADPH <=> dTDP-L-rhamnose + NADP+ in the cytosol. dTDP-4-dehydrorhamnose reductase, reversible (EC 1.1.1.133), encoded by HMPREF1342_RS11620 or HMPREF1342_RS11620.

Histone phosphorylation
- Protein serine <=> [Protein]-D-serine in the cytosol. [Protein]-L-serine epimerase, encoded by HMPREF1342_RS09925 or WP_010773471.1.
- ATP + Protein histidine => ADP + H+ + Protein N-pros-phosphohistidine in the cytosol. ATP:protein-L-histidine N(pi)-phosphotransferase, encoded by HMPREF1342_RS11180 or WP_002357064.1.

Limonene and pinene degradation
- cis-2-Methyl-5-isopropylhexa-2,5-dienal + H2O + NAD+ <=> cis-2-Methyl-5-isopropylhexa-2,5-dienoic acid + 2 H+ + NADH in the cytosol. cis-2-Methyl-5-isopropylhexa-2,5-dienal dehydrogenase, encoded by HMPREF1342_RS09630 or WP_002382160.1.
- H2O + NAD+ + trans-2-Methyl-5-isopropylhexa-2,5-dienal <=> 2 H+ + NADH + trans-2-Methyl-5-isopropylhexa-2,5-dienoic acid in the cytosol. trans-2-Methyl-5-isopropylhexa-2,5-dienal dehydrogenase, encoded by WP_002382160.1 or HMPREF1342_RS09630.

Primary amine metabolism
- H2O + N-Methyl-2-oxoglutaramate <=> 2-Oxoglutarate + methylammonium in the cytosol. N-Methyl-2-oxoglutaramate methylamidohydrolase, encoded by WP_002416647.1 or WP_002383254.1 or WP_002383007.1 or WP_002417332.1.

Chloroalkane and chloroalkene degradation
- Acetaldehyde + CO2 => H+ + 3-oxopropanoate in the cytosol. 3-oxopropanoate synthase (EC 4.1.1.-), encoded by WP_002355939.1.

Unassigned
- H+ + Oxaloacetate => CO2 + Pyruvate in the cytosol. Oxaloacetate Decarboxylase (EC 1.1.1.38, 1.1.1.40, 4.1.1.-, 4.1.1.3), encoded by HMPREF1342_RS18420 or HMPREF1342_RS18380 or HMPREF1342_RS18385 or HMPREF1342_RS18425 or (WP_002355778.1 or HMPREF1342_RS06575).
- ATP + D-glycerate => 3-Phospho-D-glycerate + ADP + H+ in the cytosol. ATP:(R)-Glycerate 3-Phosphotransferase Ec:2.7.1.31, encoded by HMPREF1342_RS08480 or HMPREF1342_RS05920 or WP_002382633.1.

Oxidative phosphorylation
- H2O + Diphosphate => H+ + 2 phosphate in the cytosol. Inorganic Diphosphatase (EC 3.6.1.1), encoded by HMPREF1342_RS15630 or WP_002360265.1.

Lipoate metabolism
- ATP + Lipoate <=> lipoyl-AMP(1-) + Diphosphate in the cytosol. RE1944 (EC 2.3.1.65), encoded by HMPREF1342_RS13955 or HMPREF1342_RS04940.

Taurine and hypotaurine metabolism
- H2O + Hypotaurine + NAD+ <=> H+ + NADH + Taurine in the cytosol. Hypotaurine:NAD+ Oxidoreductase, encoded by WP_002354732.1.
- L-arginine + Taurine <=> Ornithine + Taurocyamine in the cytosol. L-arginine:taurine amidinotransferase, encoded by HMPREF1342_RS12215.

CoA catabolism
- N-[(R)-pantothenoyl]-L-cysteinate + ATP <=> N-((R)-4-Phosphopantothenoyl)-L-cysteine + ADP + H+ in the cytosol. ATP:Pantothenate 4-Phosphotransferase (EC 2.7.1.33), encoded by HMPREF1342_RS08080.

Bile acid synthesis
- NAD+ + 5beta-cholestane-3alpha,7alpha,26-triol <=> H+ + NADH + 3alpha,7alpha-dihydroxy-5beta-cholestan-26-al in the cytosol. Alcohol Dehydrogenase Bile Acid Biosynthesis, encoded by WP_002359028.1 or HMPREF1342_RS15740 or HMPREF1342_RS12315 or WP_002418926.1 or HMPREF1342_RS06560.